# Carbon metabolism - Rhodoferax antarcticus
KEGG pathway rac01200
Organism: Rhodoferax antarcticus (Prokaryotes > Bacteria > Betaproteobacteria > Rhodoferax)
Genes are placed on KEGG's reference pathway by orthology. The organism may not use every step.
Only part of this genome's gene assignments is listed here.
Class: Pathway map

Carbon metabolism is the most basic aspect of life. This map presents an overall view of central carbon metabolism, where the number of carbons is shown for each compound denoted by a circle, excluding a cofactor (CoA, CoM, THF, or THMPT) that is replaced by an asterisk. The map contains carbon utilization pathways of glycolysis (map00010), pentose phosphate pathway (map00030), and citrate cycle (map00020), and six known carbon fixation pathways (map00710 and map00720) as well as some pathways of methane metabolism (map00680). The six carbon fixation pathways are: (1) reductive pentose phosphate cycle (Calvin cycle) in plants and cyanobacteria that perform oxygenic photosynthesis, (2) reductive citrate cycle in photosynthetic green sulfur bacteria and some chemolithoautotrophs, (3) 3-hydroxypropionate bi-cycle in photosynthetic green nonsulfur bacteria, two variants of 4-hydroxybutyrate pathways in Crenarchaeota called (4) hydroxypropionate-hydroxybutyrate cycle and (5) dicarboxylate-hydroxybutyrate cycle, and (6) reductive acetyl-CoA pathway in methanogenic bacteria.

## Glycolysis (Embden-Meyerhof pathway), glucose => pyruvate (module M00001, complete in this genome)
(1) alpha-D-Glucose => alpha-D-Glucose 6-phosphate. ATP + alpha-D-Glucose <=> ADP + alpha-D-Glucose 6-phosphate (R01786, EC 2.7.1.2). Catalysed by glucokinase: RA876_03465.
(2) alpha-D-Glucose 6-phosphate <=> D-Fructose 6-phosphate (R13199, EC 5.3.1.9). Catalysed by glucose-6-phosphate isomerase: RA876_15425.
(3) D-Fructose 6-phosphate => D-Fructose 1,6-bisphosphate. ATP + D-Fructose 6-phosphate <=> ADP + D-Fructose 1,6-bisphosphate (R00756, EC 2.7.1.11). Catalysed by ATP-dependent phosphofructokinase / diphosphate-dependent phosphofructokinase: RA876_00930, RA876_01135.
(4) D-Fructose 1,6-bisphosphate <=> Glycerone phosphate + D-Glyceraldehyde 3-phosphate (R01068, EC 4.1.2.13). Catalysed by fructose-bisphosphate aldolase, class II: RA876_14595, RA876_17745.
(5) Glycerone phosphate <=> D-Glyceraldehyde 3-phosphate. D-Glyceraldehyde 3-phosphate <=> Glycerone phosphate (R01015, EC 5.3.1.1). Catalysed by triosephosphate isomerase (TIM): RA876_05885.
(6) D-Glyceraldehyde 3-phosphate <=> 3-Phospho-D-glyceroyl phosphate. D-Glyceraldehyde 3-phosphate + Orthophosphate + NAD+ <=> 3-Phospho-D-glyceroyl phosphate + NADH + H+ (R01061, EC 1.2.1.12). Catalysed by glyceraldehyde 3-phosphate dehydrogenase (phosphorylating): RA876_01335, RA876_14605.
(7) 3-Phospho-D-glyceroyl phosphate <=> 3-Phospho-D-glycerate. ATP + 3-Phospho-D-glycerate <=> ADP + 3-Phospho-D-glyceroyl phosphate (R01512, EC 2.7.2.3). Catalysed by phosphoglycerate kinase: RA876_14600.
(8) 3-Phospho-D-glycerate <=> 2-Phospho-D-glycerate. 2-Phospho-D-glycerate <=> 3-Phospho-D-glycerate (R01518, EC 5.4.2.11). Catalysed by 2,3-bisphosphoglycerate-dependent phosphoglycerate mutase: gpmA (RA876_13970); 2,3-bisphosphoglycerate-dependent phosphoglycerate mutase: RA876_03390.
(9) 2-Phospho-D-glycerate <=> Phosphoenolpyruvate. 2-Phospho-D-glycerate <=> Phosphoenolpyruvate + H2O (R00658, EC 4.2.1.11). Catalysed by enolase 1/2/3: RA876_11690.
(10) Phosphoenolpyruvate => Pyruvate. ATP + Pyruvate <=> ADP + Phosphoenolpyruvate (R00200, EC 2.7.1.40). Catalysed by pyruvate kinase: RA876_01720, RA876_17755.

## Citrate cycle (TCA cycle, Krebs cycle) (module M00009, complete in this genome)
(1) Acetyl-CoA + Oxaloacetate <=> Citrate. Citrate + CoA <=> Acetyl-CoA + H2O + Oxaloacetate (R00351, EC 2.3.3.1). Catalysed by citrate synthase: RA876_05240.
(2) Citrate => Isocitrate. Citrate <=> cis-Aconitate + H2O (R01325, EC 4.2.1.3). Catalysed by aconitate hydratase: acnA (RA876_11000); aconitate hydratase 2 / 2-methylisocitrate dehydratase: RA876_05290. Then: Isocitrate <=> cis-Aconitate + H2O (R01900, EC 4.2.1.3). Catalysed by aconitate hydratase: acnA; aconitate hydratase 2 / 2-methylisocitrate dehydratase: RA876_05290. Alternatively: Citrate <=> Isocitrate (R01324, EC 4.2.1.3). Catalysed by aconitate hydratase: acnA; aconitate hydratase 2 / 2-methylisocitrate dehydratase: RA876_05290.
(3) Isocitrate => 2-Oxoglutarate. Isocitrate + NADP+ <=> Oxalosuccinate + NADPH + H+ (R01899, EC 1.1.1.42). Catalysed by isocitrate dehydrogenase: RA876_08955. Then: Oxalosuccinate <=> 2-Oxoglutarate + CO2 (R00268, EC 1.1.1.42). Catalysed by isocitrate dehydrogenase: RA876_08955. Alternatively: Isocitrate + NADP+ <=> 2-Oxoglutarate + CO2 + NADPH + H+ (R00267, EC 1.1.1.42). Catalysed by isocitrate dehydrogenase: RA876_08955.
(4) 2-Oxoglutarate + Enzyme N6-(lipoyl)lysine => [Dihydrolipoyllysine-residue succinyltransferase] S-succinyldihydrolipoyllysine. 2-Oxoglutarate + Thiamin diphosphate <=> 3-Carboxy-1-hydroxypropyl-ThPP + CO2 (R00621, EC 1.2.4.2). Catalysed by 2-oxoglutarate dehydrogenase E1 component: RA876_10895. Then: 3-Carboxy-1-hydroxypropyl-ThPP + Enzyme N6-(lipoyl)lysine <=> [Dihydrolipoyllysine-residue succinyltransferase] S-succinyldihydrolipoyllysine + Thiamin diphosphate (R03316, EC 1.2.4.2). Catalysed by 2-oxoglutarate dehydrogenase E1 component: RA876_10895. Alternatively: 2-Oxoglutarate + Enzyme N6-(lipoyl)lysine <=> [Dihydrolipoyllysine-residue succinyltransferase] S-succinyldihydrolipoyllysine + CO2 (R01700, EC 1.2.4.2). Catalysed by 2-oxoglutarate dehydrogenase E1 component: RA876_10895.
(5) [Dihydrolipoyllysine-residue succinyltransferase] S-succinyldihydrolipoyllysine => Succinyl-CoA + Enzyme N6-(dihydrolipoyl)lysine. Succinyl-CoA + Enzyme N6-(dihydrolipoyl)lysine <=> CoA + [Dihydrolipoyllysine-residue succinyltransferase] S-succinyldihydrolipoyllysine (R02570, EC 2.3.1.61). Catalysed by 2-oxoglutarate dehydrogenase E2 component (dihydrolipoamide succinyltransferase): RA876_10890.
(6) Enzyme N6-(dihydrolipoyl)lysine => Enzyme N6-(lipoyl)lysine. Enzyme N6-(dihydrolipoyl)lysine + NAD+ <=> Enzyme N6-(lipoyl)lysine + NADH + H+ (R07618, EC 1.8.1.4). Catalysed by dihydrolipoyl dehydrogenase: RA876_07710, RA876_10330, RA876_10885.
(7) Succinyl-CoA <=> Succinate. ATP + Succinate + CoA <=> ADP + Orthophosphate + Succinyl-CoA (R00405, EC 6.2.1.5). Catalysed by succinyl-CoA synthetase alpha subunit: RA876_01625; succinyl-CoA synthetase beta subunit: RA876_01620. Alternatively: Succinyl-CoA + Acetate <=> Acetyl-CoA + Succinate (R10343, EC 2.8.3.18). Catalysed by succinyl-CoA:acetate CoA-transferase: RA876_06760.
(8) Succinate <=> Fumarate. Quinone + Succinate <=> Hydroquinone + Fumarate (R02164, EC 1.3.5.1). Catalysed by succinate dehydrogenase flavoprotein subunit: RA876_05255; succinate dehydrogenase iron-sulfur subunit: sdhB (RA876_05250); succinate dehydrogenase cytochrome b subunit: RA876_05265; succinate dehydrogenase membrane anchor subunit: RA876_05260; succinate dehydrogenase flavoprotein subunit: RA876_10965; succinate dehydrogenase iron-sulfur subunit: RA876_10970; succinate dehydrogenase subunit C: RA876_10975; succinate dehydrogenase subunit D: RA876_10980.
(9) Fumarate <=> (S)-Malate. (S)-Malate <=> Fumarate + H2O (R01082, EC 4.2.1.2). Catalysed by fumarate hydratase, class I: RA876_06920; fumarate hydratase, class II: RA876_12360.
(10) (S)-Malate <=> Oxaloacetate. (S)-Malate + NAD+ <=> Oxaloacetate + NADH + H+ (R00342, EC 1.1.1.37). Catalysed by malate dehydrogenase: RA876_05275.

## Serine biosynthesis, glycerate-3P => serine (module M00020, complete in this genome)
(1) 3-Phospho-D-glycerate => 3-Phosphonooxypyruvate. 3-Phospho-D-glycerate + NAD+ <=> 3-Phosphonooxypyruvate + NADH + H+ (R01513, EC 1.1.1.95). Catalysed by D-3-phosphoglycerate dehydrogenase / 2-oxoglutarate reductase: RA876_07265, RA876_17715.
(2) 3-Phosphonooxypyruvate => O-Phospho-L-serine. O-Phospho-L-serine + 2-Oxoglutarate <=> 3-Phosphonooxypyruvate + L-Glutamate (R04173, EC 2.6.1.52). Catalysed by phosphoserine aminotransferase: RA876_05635.
(3) O-Phospho-L-serine => L-Serine. O-Phospho-L-serine + H2O <=> L-Serine + Orthophosphate (R00582, EC 3.1.3.3). Catalysed by phosphoserine phosphatase: RA876_10225; phosphoserine / homoserine phosphotransferase: RA876_03380.

## Pyruvate oxidation, pyruvate => acetyl-CoA (module M00307, complete in this genome)
(1) Pyruvate + Thiamin diphosphate => 2-(alpha-Hydroxyethyl)thiamine diphosphate. Pyruvate + Thiamin diphosphate <=> 2-(alpha-Hydroxyethyl)thiamine diphosphate + CO2 (R00014, EC 1.2.4.1). Catalysed by pyruvate dehydrogenase E1 component: RA876_10320.
(2) 2-(alpha-Hydroxyethyl)thiamine diphosphate + Enzyme N6-(lipoyl)lysine <=> [Dihydrolipoyllysine-residue acetyltransferase] S-acetyldihydrolipoyllysine + Thiamin diphosphate (R03270, EC 1.2.4.1). Catalysed by pyruvate dehydrogenase E1 component: RA876_10320.
(3) [Dihydrolipoyllysine-residue acetyltransferase] S-acetyldihydrolipoyllysine => Acetyl-CoA + Enzyme N6-(dihydrolipoyl)lysine. Acetyl-CoA + Enzyme N6-(dihydrolipoyl)lysine <=> CoA + [Dihydrolipoyllysine-residue acetyltransferase] S-acetyldihydrolipoyllysine (R02569, EC 2.3.1.12). Catalysed by pyruvate dehydrogenase E2 component (dihydrolipoyllysine-residue acetyltransferase): RA876_10325.
- Alternative to steps 1-3: Pyruvate => Acetyl-CoA. Pyruvate + CoA + NAD+ <=> Acetyl-CoA + CO2 + NADH + H+ (R00209, EC 1.2.1.104). Catalysed by pyruvate dehydrogenase E1 component: RA876_10320; dihydrolipoyl dehydrogenase: RA876_07710, RA876_10330, RA876_10885; pyruvate dehydrogenase E2 component (dihydrolipoyllysine-residue acetyltransferase): RA876_10325. Alternatively: 2 Reduced ferredoxin + Acetyl-CoA + CO2 + 2 H+ <=> 2 Oxidized ferredoxin + Pyruvate + CoA (R01196, EC 1.2.7.1). Catalysed by pyruvate ferredoxin oxidoreductase alpha subunit: porA (RA876_08615); pyruvate ferredoxin oxidoreductase beta subunit: RA876_08620; pyruvate ferredoxin oxidoreductase gamma subunit: RA876_08610; pyruvate-ferredoxin/flavodoxin oxidoreductase: RA876_18870. Alternatively: Pyruvate + CoA + Oxidized flavodoxin <=> Acetyl-CoA + CO2 + Reduced flavodoxin (R10866, EC 1.2.8.1). Catalysed by pyruvate-ferredoxin/flavodoxin oxidoreductase: RA876_18870.
(4) Enzyme N6-(dihydrolipoyl)lysine => Enzyme N6-(lipoyl)lysine. Reaction R07618 (RA876_07710, RA876_10330, RA876_10885), as in step 6 of module M00009.

## Phosphate acetyltransferase-acetate kinase pathway, acetyl-CoA => acetate (module M00579, complete in this genome)
(1) Acetyl-CoA <=> Acetyl phosphate. Acetyl-CoA + Orthophosphate <=> CoA + Acetyl phosphate (R00230, EC 2.3.1.8). Catalysed by phosphate acetyltransferase: RA876_05655; phosphate acetyltransferase: RA876_13785.
(2) Acetyl phosphate <=> Acetate. ATP + Acetate <=> ADP + Acetyl phosphate (R00315, EC 2.7.2.1). Catalysed by acetate kinase: RA876_05660.

## Reductive citrate cycle (Arnon-Buchanan cycle) (module M00173, partly present)
(1) Acetyl-CoA <=> Pyruvate. Reaction R01196 (porA, RA876_08620, RA876_08610, RA876_18870), as in the alternative to steps 1-3 of module M00307. Alternatively: Reaction R10866 (RA876_18870), as in the alternative to steps 1-3 of module M00307.
(2) Pyruvate => Phosphoenolpyruvate. ATP + Pyruvate + H2O <=> AMP + Phosphoenolpyruvate + Orthophosphate (R00199, EC 2.7.9.2). Catalysed by pyruvate, water dikinase: RA876_09810.
(3) Phosphoenolpyruvate => Oxaloacetate. Orthophosphate + Oxaloacetate <=> H2O + Phosphoenolpyruvate + CO2 (R00345, EC 4.1.1.31). Catalysed by phosphoenolpyruvate carboxylase: RA876_04600.
(4) Oxaloacetate <=> (S)-Malate. Reaction R00342 (RA876_05275), as in step 10 of module M00009.
(5) (S)-Malate <=> Fumarate. Reaction R01082 (RA876_06920, RA876_12360), as in step 9 of module M00009.
(6) Fumarate <=> Succinate. Reaction R02164 (RA876_05255, sdhB, RA876_05265, RA876_05260, RA876_10965, RA876_10970, RA876_10975, RA876_10980), as in step 8 of module M00009.
(7) Succinate <=> Succinyl-CoA. Reaction R00405 (RA876_01625, RA876_01620), as in step 7 of module M00009.
(8) Succinyl-CoA <=> 2-Oxoglutarate. Reaction R01197.
(9) 2-Oxoglutarate <=> Isocitrate. Reaction R00267 (RA876_08955), as in step 3 of module M00009.
(10) Isocitrate => cis-Aconitate. Reaction R01900 (acnA, RA876_05290), as in step 2 of module M00009.
(11) cis-Aconitate => Citrate. Reaction R01325 (acnA, RA876_05290), as in step 2 of module M00009.
(12) Citrate => (3S)-Citryl-CoA. Reaction R01322.
(13) (3S)-Citryl-CoA => Oxaloacetate + Acetyl-CoA. Reaction R00354.

## Reductive pentose phosphate cycle (Calvin cycle) (module M00165, partly present)
(1) CO2 + D-Ribulose 1,5-bisphosphate => 3-Phospho-D-glycerate. D-Ribulose 1,5-bisphosphate + CO2 + H2O <=> 2 3-Phospho-D-glycerate (R00024, EC 4.1.1.39). Catalysed by ribulose-bisphosphate carboxylase large chain: RA876_14655; ribulose-bisphosphate carboxylase small chain: RA876_08450.
(2) 3-Phospho-D-glycerate <=> 3-Phospho-D-glyceroyl phosphate. Reaction R01512 (RA876_14600), as in step 7 of module M00001.
(3) 3-Phospho-D-glyceroyl phosphate <=> D-Glyceraldehyde 3-phosphate. Reaction R01061 (RA876_01335, RA876_14605), as in step 6 of module M00001.
(4) D-Glyceraldehyde 3-phosphate <=> Glycerone phosphate. Reaction R01015 (RA876_05885), as in step 5 of module M00001.
(5) D-Glyceraldehyde 3-phosphate + Glycerone phosphate <=> D-Fructose 1,6-bisphosphate. Reaction R01068 (RA876_14595, RA876_17745), as in step 4 of module M00001.
(6) D-Fructose 1,6-bisphosphate => D-Fructose 6-phosphate. D-Fructose 1,6-bisphosphate + H2O <=> D-Fructose 6-phosphate + Orthophosphate (R00762, EC 3.1.3.11). Catalysed by fructose-1,6-bisphosphatase I / sedoheptulose-1,7-bisphosphatase: RA876_14625; fructose-1,6-bisphosphatase I: RA876_12620.
(7) D-Fructose 6-phosphate + D-Glyceraldehyde 3-phosphate <=> D-Erythrose 4-phosphate + D-Xylulose 5-phosphate. Reaction R01067.
(8) D-Erythrose 4-phosphate + Glycerone phosphate => Sedoheptulose 1,7-bisphosphate. Sedoheptulose 1,7-bisphosphate <=> Glycerone phosphate + D-Erythrose 4-phosphate (R01829, EC 4.1.2.13). Catalysed by fructose-bisphosphate aldolase, class II: RA876_14595, RA876_17745.
(9) From the product of step 7: D-Erythrose 4-phosphate + D-Fructose 6-phosphate <=> Sedoheptulose 7-phosphate + D-Glyceraldehyde 3-phosphate. Reaction R08575.
(10) From the product of step 8: Sedoheptulose 1,7-bisphosphate => Sedoheptulose 7-phosphate. Sedoheptulose 1,7-bisphosphate + H2O <=> Sedoheptulose 7-phosphate + Orthophosphate (R01845, EC 3.1.3.11, 3.1.3.37). Catalysed by fructose-1,6-bisphosphatase I / sedoheptulose-1,7-bisphosphatase: RA876_14625.
(11) Sedoheptulose 7-phosphate + D-Glyceraldehyde 3-phosphate <=> D-Ribose 5-phosphate + D-Xylulose 5-phosphate. Reaction R01641.
(12) D-Ribose 5-phosphate <=> D-Ribulose 5-phosphate. Reaction R01056.
(13) From the product of step 11: D-Xylulose 5-phosphate <=> D-Ribulose 5-phosphate. D-Ribulose 5-phosphate <=> D-Xylulose 5-phosphate (R01529, EC 5.1.3.1). Catalysed by ribulose-phosphate 3-epimerase: RA876_14630.
(14) D-Ribulose 5-phosphate => D-Ribulose 1,5-bisphosphate. Reaction R01523.

## Formaldehyde assimilation, serine pathway (module M00346, partly present)
(1) Glycine => L-Serine. 5,10-Methylenetetrahydrofolate + Glycine + H2O <=> Tetrahydrofolate + L-Serine (R00945, EC 2.1.2.1). Catalysed by glycine hydroxymethyltransferase: glyA (RA876_11845).
(2) L-Serine => Hydroxypyruvate. Reaction R00588.
(3) Hydroxypyruvate => D-Glycerate. Reaction R01388.
(4) D-Glycerate => 2-Phospho-D-glycerate. D-Glycerate + ATP <=> 2-Phospho-D-glycerate + ADP (R08572, EC 2.7.1.165). Catalysed by glycerate 2-kinase: RA876_18975.
(5) 2-Phospho-D-glycerate <=> Phosphoenolpyruvate. Reaction R00658 (RA876_11690), as in step 9 of module M00001.
(6) Phosphoenolpyruvate => Oxaloacetate. Reaction R00345 (RA876_04600), as in step 3 of module M00173.
(7) Oxaloacetate <=> (S)-Malate. Reaction R00342 (RA876_05275), as in step 10 of module M00009.
(8) (S)-Malate => L-Malyl-CoA. Reaction R01256.
(9) L-Malyl-CoA <=> Glyoxylate. Reaction R00473.
(10) Glyoxylate => Glycine. Reaction R00588.

## Glycine cleavage system (module M00621, partly present)
(1) Glycine + Lipoylprotein => [Protein]-S8-aminomethyldihydrolipoyllysine + CO2. Reaction R03425.
(2) [Protein]-S8-aminomethyldihydrolipoyllysine + Tetrahydrofolate <=> Dihydrolipoylprotein + 5,10-Methylenetetrahydrofolate + Ammonia (R04125, EC 2.1.2.10). Catalysed by glycine cleavage system T protein (aminomethyltransferase): gcvT (RA876_06250).
(3) Dihydrolipoylprotein => Lipoylprotein. Dihydrolipoylprotein + NAD+ <=> Lipoylprotein + NADH + H+ (R03815, EC 1.8.1.4). Catalysed by dihydrolipoyl dehydrogenase: RA876_07710, RA876_10330, RA876_10885.
(4) From the substrate of step 2: Glycine + Tetrahydrofolate => Ammonia + 5,10-Methylenetetrahydrofolate. Glycine + Tetrahydrofolate + NAD+ <=> 5,10-Methylenetetrahydrofolate + Ammonia + CO2 + NADH + H+ (R01221, EC 1.4.1.27). Catalysed by dihydrolipoyl dehydrogenase: RA876_07710, RA876_10330, RA876_10885; glycine cleavage system T protein (aminomethyltransferase): gcvT.

## Propanoyl-CoA metabolism, propanoyl-CoA => succinyl-CoA (module M00741, partly present)
(1) Propanoyl-CoA => (S)-Methylmalonyl-CoA. ATP + Propanoyl-CoA + HCO3- <=> ADP + Orthophosphate + (S)-Methylmalonyl-CoA (R01859, EC 6.4.1.3). Catalysed by propionyl-CoA carboxylase alpha subunit: RA876_08760; propionyl-CoA carboxylase beta subunit: RA876_08755.
(2) (S)-Methylmalonyl-CoA => (R)-Methylmalonyl-CoA. Reaction R02765.
(3) (R)-Methylmalonyl-CoA <=> Succinyl-CoA (R00833, EC 5.4.99.2). Catalysed by methylmalonyl-CoA mutase: RA876_08745.

## Further reactions
- Acetyl-CoA => Malonyl-CoA. ATP + Acetyl-CoA + HCO3- <=> ADP + Orthophosphate + Malonyl-CoA (R00742, EC 6.4.1.2). Catalysed by acetyl-CoA carboxylase, biotin carboxylase subunit: RA876_04260; acetyl-CoA carboxylase carboxyl transferase subunit alpha: RA876_11790; acetyl-CoA carboxylase carboxyl transferase subunit beta: RA876_05185; acetyl-CoA carboxylase biotin carboxyl carrier protein: RA876_04255.
- (S)-3-Hydroxybutanoyl-CoA <=> Acetoacetyl-CoA. (S)-3-Hydroxybutanoyl-CoA + NAD+ <=> Acetoacetyl-CoA + NADH + H+ (R01975, EC 1.1.1.35). Catalysed by 3-hydroxyacyl-CoA dehydrogenase: RA876_07900, RA876_16915.
- Acetoacetyl-CoA <=> Acetyl-CoA. 2 Acetyl-CoA <=> CoA + Acetoacetyl-CoA (R00238, EC 2.3.1.9). Catalysed by acetyl-CoA C-acetyltransferase: RA876_04065, RA876_06805, RA876_07905, RA876_10500.
- Acetoacetyl-CoA <=> (R)-3-Hydroxybutanoyl-CoA. (R)-3-Hydroxybutanoyl-CoA + NADP+ <=> Acetoacetyl-CoA + NADPH + H+ (R01977, EC 1.1.1.36). Catalysed by acetoacetyl-CoA reductase: RA876_06810.
- (R)-3-Hydroxybutanoyl-CoA <=> Crotonoyl-CoA. (R)-3-Hydroxybutanoyl-CoA <=> Crotonoyl-CoA + H2O (R03027, EC 4.2.1.55). Catalysed by 3-hydroxybutyryl-CoA dehydratase: RA876_17970.
- D-Ribulose 1,5-bisphosphate => 2-Phosphoglycolate + 3-Phospho-D-glycerate. D-Ribulose 1,5-bisphosphate + Oxygen <=> 3-Phospho-D-glycerate + 2-Phosphoglycolate (R03140, EC 4.1.1.39). Catalysed by ribulose-bisphosphate carboxylase large chain: RA876_14655; ribulose-bisphosphate carboxylase small chain: RA876_08450.
- Acetate => Acetyl-CoA. ATP + Acetate + CoA <=> AMP + Diphosphate + Acetyl-CoA (R00235, EC 6.2.1.1). Catalysed by acetyl-CoA synthetase: RA876_06960.
- Propanoyl-CoA => Propenoyl-CoA. Electron-transferring flavoprotein + Propanoyl-CoA <=> Reduced electron-transferring flavoprotein + Propenoyl-CoA (R04432, EC 1.3.8.1). Catalysed by butyryl-CoA dehydrogenase: RA876_04080.
- 3-Oxopropanoate => Acetyl-CoA. 3-Oxopropanoate + CoA + NAD+ <=> Acetyl-CoA + CO2 + NADH + H+ (R00705, EC 1.2.1.18, 1.2.1.27). Catalysed by malonate-semialdehyde dehydrogenase (acetylating) / methylmalonate-semialdehyde dehydrogenase: RA876_00145.
- 3-Oxopropanoate => Acetyl-CoA. 3-Oxopropanoate + CoA + NADP+ <=> Acetyl-CoA + CO2 + NADPH + H+ (R00706, EC 1.2.1.18). Catalysed by malonate-semialdehyde dehydrogenase (acetylating) / methylmalonate-semialdehyde dehydrogenase: RA876_00145.
- (S)-Malate <=> Pyruvate + CO2. (S)-Malate + NADP+ <=> Pyruvate + CO2 + NADPH + H+ (R00216, EC 1.1.1.40). Catalysed by malate dehydrogenase (oxaloacetate-decarboxylating)(NADP+): RA876_00900, RA876_01825.
- O-Acetyl-L-serine + Hydrogen sulfide => L-Cysteine. O-Acetyl-L-serine + Hydrogen sulfide <=> L-Cysteine + Acetate (R00897, EC 2.5.1.47). Catalysed by cysteine synthase: RA876_16830.
- (Z)-But-2-ene-1,2,3-tricarboxylate <=> (2S,3R)-3-Hydroxybutane-1,2,3-tricarboxylate. (2S,3R)-3-Hydroxybutane-1,2,3-tricarboxylate <=> (Z)-But-2-ene-1,2,3-tricarboxylate + H2O (R04425, EC 4.2.1.99). Catalysed by aconitate hydratase 2 / 2-methylisocitrate dehydratase: RA876_05290; aconitate hydratase A / 2-methylisocitrate dehydratase: acnA.
- (S)-Malate <=> Acetyl-CoA + Glyoxylate. (S)-Malate + CoA <=> Acetyl-CoA + H2O + Glyoxylate (R00472, EC 2.3.3.9). Catalysed by malate synthase: RA876_17360.
- Butanoyl-CoA => Crotonoyl-CoA. Butanoyl-CoA + FAD <=> FADH2 + Crotonoyl-CoA (R01175, EC 1.3.8.1). Catalysed by butyryl-CoA dehydrogenase: RA876_04080.
- 2-Oxoglutarate => Succinyl-CoA. 2-Oxoglutarate + CoA + NAD+ <=> Succinyl-CoA + CO2 + NADH + H+ (R08549, EC 1.2.1.105). Catalysed by 2-oxoglutarate dehydrogenase E1 component: RA876_10895; dihydrolipoyl dehydrogenase: RA876_07710, RA876_10330, RA876_10885; 2-oxoglutarate dehydrogenase E2 component (dihydrolipoamide succinyltransferase): RA876_10890.
- alpha-D-Glucose 6-phosphate <=> beta-D-Fructose 6-phosphate (R02740, EC 5.3.1.9). Catalysed by glucose-6-phosphate isomerase: RA876_15425.

## Modules complete in this genome
- Serine biosynthesis, glycerate-3P => serine (M00020)
- Cysteine biosynthesis, serine => cysteine (M00021)
- Citrate cycle, first carbon oxidation, oxaloacetate => 2-oxoglutarate (M00010)
- Citrate cycle, second carbon oxidation, 2-oxoglutarate => oxaloacetate (M00011)
- Glyoxylate cycle (M00012)
- Glycolysis, core module involving three-carbon compounds (M00002)
- Glycolysis (Embden-Meyerhof pathway), glucose => pyruvate (M00001)
- Pentose phosphate pathway, non-oxidative phase, fructose-6P => ribose-5P (M00007)
- Citrate cycle (TCA cycle, Krebs cycle) (M00009)
- Phosphate acetyltransferase-acetate kinase pathway, acetyl-CoA => acetate (M00579)
- CAM (Crassulacean acid metabolism), dark (M00168)
- Pyruvate oxidation, pyruvate => acetyl-CoA (M00307)
